Cardiolipin Biosynthesis CL(i-12:0/i-12:0/13:0/19:0) (SMP0553698)

Organism: Bos taurus
Category: Metabolite Pathway / Metabolic
Propagated by homology from SMP0375812

Description
Cardiolipin (CL) is an important component of the inner mitochondrial membrane where it constitutes about 20% of the total lipid composition. It is essential for the optimal function of numerous enzymes that are involved in mitochondrial energy metabolism (Wikipedia). Cardiolipin biosynthesis occurs mainly in the mitochondria, but there also exists an alternative synthesis route for CDP-diacylglycerol that takes place in the endoplasmic reticulum. This second route may supplement this pathway. All membrane-localized enzymes are coloured dark green in the image. First, dihydroxyacetone phosphate (or glycerone phosphate) from glycolysis is used by the cytosolic enzyme glycerol-3-phosphate dehydrogenase [NAD(+)] to synthesize sn-glycerol 3-phosphate. Second, the mitochondrial outer membrane enzyme glycerol-3-phosphate acyltransferase esterifies an acyl-group to the sn-1 position of sn-glycerol 3-phosphate to form 1-acyl-sn-glycerol 3-phosphate (lysophosphatidic acid or LPA). Third, the enzyme 1-acyl-sn-glycerol-3-phosphate acyltransferase converts LPA into phosphatidic acid (PA or 1,2-diacyl-sn-glycerol 3-phosphate) by esterifying an acyl-group to the sn-2 position of the glycerol backbone. PA is then transferred to the inner mitochondrial membrane to continue cardiolipin synthesis. Fourth, magnesium-dependent phosphatidate cytidylyltransferase catalyzes the conversion of PA into CDP-diacylglycerol. Fifth, CDP-diacylglycerol--glycerol-3-phosphate 3-phosphatidyltransferase synthesizes phosphatidylglycerophosphate (PGP). Sixth, phosphatidylglycerophosphatase and protein-tyrosine phosphatase dephosphorylates PGP to form phosphatidylglycerol (PG). Last, cardiolipin synthase catalyzes the synthesis of cardiolipin by transferring a phosphatidyl group from a second CDP-diacylglycerol to PG. It requires a divalent metal cation cofactor.

Proteins
Glycerol-3-phosphate dehydrogenase [NAD(+)], cytoplasmic (GPD1, Q5EA88); Glycerol-3-phosphate dehydrogenase [NAD(+)], cytoplasmic (GPD1, Q2HJE6); Phosphatidate cytidylyltransferase 2 (CDS2, A0JNC1); CDP-diacylglycerol--glycerol-3-phosphate 3-phosphatidyltransferase, mitochondrial (PGS1, Q2KJ28); Glycerol-3-phosphate acyltransferase; 1-Acyl-sn-glycerol-3-phosphate acyltransferase epsilon; Phosphatidylglycerophosphatase and protein-tyrosine phosphatase 1; Cardiolipin synthase

Genes in the diagram
GPAM, AGPAT4, PTPMT1, CRLS1

Metabolites
CDP-DG(i-12:0/i-12:0); Coenzyme A; Cytidine monophosphate; Cytidine triphosphate; Dihydroxyacetone phosphate; Glycerol 3-phosphate; Hydrogen Ion; Isododecanoyl-CoA; LysoPA(i-12:0/0:0); NAD; NADH; PA(i-12:0/i-12:0); PG(16:0/16:0); PGP(i-12:0/i-12:0); Phosphate; Pyrophosphate; Water

Reactions among these elements
1. Dihydroxyacetone phosphate + NADH => Glycerol 3-phosphate + NAD; catalysed by Glycerol-3-phosphate dehydrogenase [NAD(+)], cytoplasmic (GPD1)
2. Isododecanoyl-CoA + Glycerol 3-phosphate => Coenzyme A + LysoPA(i-12:0/0:0); catalysed by Glycerol-3-phosphate acyltransferase
3. LysoPA(i-12:0/0:0) + Isododecanoyl-CoA => PA(i-12:0/i-12:0) + Coenzyme A; catalysed by 1-Acyl-sn-glycerol-3-phosphate acyltransferase epsilon
4. Cytidine triphosphate + PA(i-12:0/i-12:0) => Pyrophosphate + CDP-DG(i-12:0/i-12:0); catalysed by Phosphatidate cytidylyltransferase 2
5. CDP-DG(i-12:0/i-12:0) + Glycerol 3-phosphate => PGP(i-12:0/i-12:0) + Cytidine monophosphate; catalysed by CDP-diacylglycerol--glycerol-3-phosphate 3-phosphatidyltransferase, mitochondrial

References
PMID 16305752, PMID 16276094, PMID 19393038